Citric Acid Cycle in an organism or community that the file does not name
Subsystem of SRR9274610.asm1 (Gibbons-Lab/2021_microbiome_course_data), a genome-scale metabolic model of an organism or community that the file does not name. It holds 16 reactions and 21 genes.
The model file names no subsystems; reactions are grouped by the subsystem or pathway that their identifiers have in BiGG, VMH, KEGG or MetaCyc, so a group may be only a fragment of its pathway.

1. Oxoglutarate dehydrogenase (dihydrolipoamide S-succinyltransferase) (AKGDb), EC 2.3.1.61
   CoA + S Succinyldihydrolipoamide → Dihydrolipoamide + Succinyl-CoA  (cytosol)
   Genes: k141_137_64

2. Succinyl-CoA synthetase (ADP-forming) (SUCOAS), EC 6.2.1.5
   ATP + CoA + Succinate ⇌ ADP + Phosphate + Succinyl-CoA  (cytosol)
   Genes: k141_23_57 or (k141_125_52 and k141_125_53)

3. FRD, EC 1.3.5.1
   FADH2 + Fumarate → FAD + Succinate  (cytosol)
   Genes: k141_23_48

4. Fumarate reductase (FRD2)
   Fumarate + Menaquinol 8 → Menaquinone 8 + Succinate  (cytosol)
   Genes: k141_23_48

5. Fumarate reductase (FRD3), EC 1.3.99.1
   2-Demethylmenaquinol 8 + Fumarate → 2-Demethylmenaquinone 8 + Succinate  (cytosol)
   Genes: k141_23_48

6. Fumarase (FUM), EC 4.2.1.2
   Fumarate + H2O ⇌ L-Malate  (cytosol)
   Genes: k141_166_15 or k141_58_76

7. Malate dehydrogenase (MDH), EC 1.1.1.299, 1.1.1.37
   L-Malate + NAD+ ⇌ H+ + NADH + Oxaloacetate  (cytosol)
   Genes: k141_109_5

8. Citrate synthase (CS), EC 2.3.3.1, 2.3.3.16, 2.3.3.3
   Acetyl-CoA + H2O + Oxaloacetate → Citrate + CoA + H+  (cytosol)
   Genes: k141_88_68

9. Aconitate hydratase (ACONT), EC 4.2.1.3
   Citrate ⇌ Isocitrate  (cytosol)
   Genes: k141_88_66 or (k141_171_4 and k141_171_5)

10. Aconitase (half-reaction B, Isocitrate hydro-lyase) (ACONTb), EC 4.2.1.3
   Cis-Aconitate + H2O ⇌ Isocitrate  (cytosol)
   Genes: k141_88_66

11. Isocitrate dehydrogenase (NADP) (ICDHyr), EC 1.1.1.42
   Isocitrate + NADP+ ⇌ 2-Oxoglutarate + CO2 + NADPH  (cytosol)
   Genes: k141_88_67

12. 2-Oxogluterate dehydrogenase (AKGDH), EC 1.2.1.52, 1.2.4.2, 1.8.1.4, 2.3.1.61
   2-Oxoglutarate + CoA + NAD+ → CO2 + NADH + Succinyl-CoA  (cytosol)
   Genes: k141_23_50 or k141_46_39 or (k141_137_64 and k141_137_66) or (k141_137_64 and k141_23_50)

13. MNXR84838 (KGD2)
   2-Oxoglutarate + CoA + 2 Oxidized ferredoxin → CO2 + 2 Reduced ferredoxin + H+ + Succinyl-CoA  (cytosol)
   Genes: k141_136_136 and k141_136_137

14. 2 oxoglutarate decarboxylase (OXGDC), EC 4.1.1.71
   2-Oxoglutarate + H+ → CO2 + Succinic semialdehyde  (cytosol)
   Genes: k141_171_43 or k141_51_58

15. Aconitase (half-reaction A, Citrate hydro-lyase) (ACONTa), EC 4.2.1.3
   Citrate ⇌ Cis-Aconitate + H2O  (cytosol)
   Genes: k141_88_66

16. Succinate dehydrogenase (SUCD1), EC 1.3.5.1
   FADH2 + Fumarate → FAD + Succinate  (cytosol)
   Genes: k141_23_48 or k141_59_3

Genes: k141_88_66, k141_171_4, k141_171_5, k141_23_50, k141_46_39, k141_137_64, k141_137_66, k141_88_68, k141_23_48, k141_166_15, k141_58_76, k141_88_67, k141_136_136, k141_136_137, k141_109_5, k141_171_43, k141_51_58, k141_59_3, k141_23_57, k141_125_52, k141_125_53